1341656.4 (emmamglass/PATHGENN): Glycerolipid metabolism
Organism: Francisella tularensis subsp. tularensis str. SCHU S4 substr. NR-28534
5 reactions and 4 genes.
The model file names no subsystems; reactions are grouped by the subsystem or pathway that their identifiers have in BiGG, VMH, KEGG or MetaCyc, so a group may be only a fragment of its pathway.
Identifiers like ftu:FTT_0552 are KEGG genes, often of other species, which seem to stand in for this genome's matching genes.

1. D-Glyceraldehyde:Nad+ Oxidoreductase, EC 1.2.1.3
   D-Glyceraldehyde + H2O + NAD → Glycerate + NADH + 2 H+  (cytosol)
   Genes: ftu:FTT_0552

2. Triacylglycerol acylhydrolase, EC 3.1.1.3
   Triglyceride + H2O ⇌ 1,2-Diacyl-sn-glycerol + H+ + Fatty acid  (cytosol)
   Genes: metg:HT051_13910

3. 1,2-Diacyl-sn-glycerol 3-phosphate phosphohydrolase, EC 3.1.3.4, 3.1.3.81
   H2O + 1,2-diacyl-sn-glycerol 3-phosphate ⇌ Phosphate + 1,2-Diacyl-sn-glycerol  (cytosol)
   Genes: ftl:FTL_1728

4. Diacylglycerol Acylhydrolase, EC 3.1.1.3, 3.1.1.79
   1,2-Diacyl-sn-glycerol + H2O ⇌ Carboxylic acid + Glyceride + H+  (cytosol)
   Genes: metg:HT051_13910

5. ATP:glycerol 3-phosphotransferase, EC 2.7.1.30
   ATP + Glycerol ⇌ ADP + H+ + Glycerol-3-phosphate  (cytosol)
   Genes: ftu:FTT_0130